Reactions with no subsystem in Zea mays (part 20 of 94)
Subsystem of v1 (niazchebuet/mazie_CH), a genome-scale metabolic model of Zea mays. It holds 2256 reactions and 3193 genes.

- Oxygen + H+ + NADPH + Flavonoid ⇌ H2O + NADP + 3-Hydroxy-Flavonoids in the  Bundle sheath cytosol. MR00152[c], encoded by LOC100284951 or LOC100273153 or LOC100284951 or LOC100281181 or LOC100284951 or LOC100282873 or LOC100284951 or LOC100279887 or LOC100284951 or LOC100273519 or LOC100284951 or GRMZM2G425127 or LOC100284951 or LOC100382116 or LOC100284951 or pr1 or LOC100284951 or LOC103629918 or LOC100284951 or GRMZM2G049424 or LOC100284951 or LOC100274430 or LOC100284951 or LOC103647610 or LOC100284951 or LOC100279840 or LOC100284951 or LOC103633567 or LOC100284951 or AC186603.6_FGP003 or LOC100284951 or LOC100286852 or LOC100284951 or GRMZM2G055431 or LOC100273153 or LOC100281181 or LOC100273153 or LOC100282873 or LOC100273153 or LOC100279887 or LOC100273153 or LOC100273519 or LOC100273153 or GRMZM2G425127 or LOC100273153 or LOC100382116 or LOC100273153 or pr1 or LOC100273153 or LOC103629918 or LOC100273153 or GRMZM2G049424 or LOC100273153 or LOC100274430 or LOC100273153 or LOC103647610 or LOC100273153 or LOC100279840 or LOC100273153 or LOC103633567 or LOC100273153 or AC186603.6_FGP003 or LOC100273153 or LOC100286852 or LOC100273153 or GRMZM2G055431 or LOC100281181 or LOC100282873 or LOC100281181 or LOC100279887 or LOC100281181 or LOC100273519 or LOC100281181 or GRMZM2G425127 or LOC100281181 or LOC100382116 or LOC100281181 or pr1 or LOC100281181 or LOC103629918 or LOC100281181 or GRMZM2G049424 or LOC100281181 or LOC100274430 or LOC100281181 or LOC103647610 or LOC100281181 or LOC100279840 or LOC100281181 or LOC103633567 or LOC100281181 or AC186603.6_FGP003 or LOC100281181 or LOC100286852 or LOC100281181 or GRMZM2G055431 or LOC100282873 or LOC100279887 or LOC100282873 or LOC100273519 or LOC100282873 or GRMZM2G425127 or LOC100282873 or LOC100382116 or LOC100282873 or pr1 or LOC100282873 or LOC103629918 or LOC100282873 or GRMZM2G049424 or LOC100282873 or LOC100274430 or LOC100282873 or LOC103647610 or LOC100282873 or LOC100279840 or LOC100282873 or LOC103633567 or LOC100282873 or AC186603.6_FGP003 or LOC100282873 or LOC100286852 or LOC100282873 or GRMZM2G055431 or LOC100279887 or LOC100273519 or LOC100279887 or GRMZM2G425127 or LOC100279887 or LOC100382116 or LOC100279887 or pr1 or LOC100279887 or LOC103629918 or LOC100279887 or GRMZM2G049424 or LOC100279887 or LOC100274430 or LOC100279887 or LOC103647610 or LOC100279887 or LOC100279840 or LOC100279887 or LOC103633567 or LOC100279887 or AC186603.6_FGP003 or LOC100279887 or LOC100286852 or LOC100279887 or GRMZM2G055431 or LOC100273519 or GRMZM2G425127 or LOC100273519 or LOC100382116 or LOC100273519 or pr1 or LOC100273519 or LOC103629918 or LOC100273519 or GRMZM2G049424 or LOC100273519 or LOC100274430 or LOC100273519 or LOC103647610 or LOC100273519 or LOC100279840 or LOC100273519 or LOC103633567 or LOC100273519 or AC186603.6_FGP003 or LOC100273519 or LOC100286852 or LOC100273519 or GRMZM2G055431 or GRMZM2G425127 or LOC100382116 or GRMZM2G425127 or pr1 or GRMZM2G425127 or LOC103629918 or GRMZM2G425127 or GRMZM2G049424 or GRMZM2G425127 or LOC100274430 or GRMZM2G425127 or LOC103647610 or GRMZM2G425127 or LOC100279840 or GRMZM2G425127 or LOC103633567 or GRMZM2G425127 or AC186603.6_FGP003 or GRMZM2G425127 or LOC100286852 or GRMZM2G425127 or GRMZM2G055431 or LOC100382116 or pr1 or LOC100382116 or LOC103629918 or LOC100382116 or GRMZM2G049424 or LOC100382116 or LOC100274430 or LOC100382116 or LOC103647610 or LOC100382116 or LOC100279840 or LOC100382116 or LOC103633567 or LOC100382116 or AC186603.6_FGP003 or LOC100382116 or LOC100286852 or LOC100382116 or GRMZM2G055431 or pr1 or LOC103629918 or pr1 or GRMZM2G049424 or pr1 or LOC100274430 or pr1 or LOC103647610 or pr1 or LOC100279840 or pr1 or LOC103633567 or pr1 or AC186603.6_FGP003 or pr1 or LOC100286852 or pr1 or GRMZM2G055431 or LOC103629918 or GRMZM2G049424 or LOC103629918 or LOC100274430 or LOC103629918 or LOC103647610 or LOC103629918 or LOC100279840 or LOC103629918 or LOC103633567 or LOC103629918 or AC186603.6_FGP003 or LOC103629918 or LOC100286852 or LOC103629918 or GRMZM2G055431 or GRMZM2G049424 or LOC100274430 or GRMZM2G049424 or LOC103647610 or GRMZM2G049424 or LOC100279840 or GRMZM2G049424 or LOC103633567 or GRMZM2G049424 or AC186603.6_FGP003 or GRMZM2G049424 or LOC100286852 or GRMZM2G049424 or GRMZM2G055431 or LOC100274430 or LOC103647610 or LOC100274430 or LOC100279840 or LOC100274430 or LOC103633567 or LOC100274430 or AC186603.6_FGP003 or LOC100274430 or LOC100286852 or LOC100274430 or GRMZM2G055431 or LOC103647610 or LOC100279840 or LOC103647610 or LOC103633567 or LOC103647610 or AC186603.6_FGP003 or LOC103647610 or LOC100286852 or LOC103647610 or GRMZM2G055431 or LOC100279840 or LOC103633567 or LOC100279840 or AC186603.6_FGP003 or LOC100279840 or LOC100286852 or LOC100279840 or GRMZM2G055431 or LOC103633567 or AC186603.6_FGP003 or LOC103633567 or LOC100286852 or LOC103633567 or GRMZM2G055431 or AC186603.6_FGP003 or LOC100286852 or AC186603.6_FGP003 or GRMZM2G055431 or LOC100286852 or GRMZM2G055431.
- Oxygen + H+ + NADPH + Flavonoid ⇌ H2O + NADP + 3-Hydroxy-Flavonoids in the  Mesophyll cytosol. MR00152[d], encoded by LOC100284951 or LOC100273153 or LOC100284951 or LOC100281181 or LOC100284951 or LOC100282873 or LOC100284951 or LOC100279887 or LOC100284951 or LOC100273519 or LOC100284951 or GRMZM2G425127 or LOC100284951 or LOC100382116 or LOC100284951 or pr1 or LOC100284951 or LOC103629918 or LOC100284951 or GRMZM2G049424 or LOC100284951 or LOC100274430 or LOC100284951 or LOC103647610 or LOC100284951 or LOC100279840 or LOC100284951 or LOC103633567 or LOC100284951 or AC186603.6_FGP003 or LOC100284951 or LOC100286852 or LOC100284951 or GRMZM2G055431 or LOC100273153 or LOC100281181 or LOC100273153 or LOC100282873 or LOC100273153 or LOC100279887 or LOC100273153 or LOC100273519 or LOC100273153 or GRMZM2G425127 or LOC100273153 or LOC100382116 or LOC100273153 or pr1 or LOC100273153 or LOC103629918 or LOC100273153 or GRMZM2G049424 or LOC100273153 or LOC100274430 or LOC100273153 or LOC103647610 or LOC100273153 or LOC100279840 or LOC100273153 or LOC103633567 or LOC100273153 or AC186603.6_FGP003 or LOC100273153 or LOC100286852 or LOC100273153 or GRMZM2G055431 or LOC100281181 or LOC100282873 or LOC100281181 or LOC100279887 or LOC100281181 or LOC100273519 or LOC100281181 or GRMZM2G425127 or LOC100281181 or LOC100382116 or LOC100281181 or pr1 or LOC100281181 or LOC103629918 or LOC100281181 or GRMZM2G049424 or LOC100281181 or LOC100274430 or LOC100281181 or LOC103647610 or LOC100281181 or LOC100279840 or LOC100281181 or LOC103633567 or LOC100281181 or AC186603.6_FGP003 or LOC100281181 or LOC100286852 or LOC100281181 or GRMZM2G055431 or LOC100282873 or LOC100279887 or LOC100282873 or LOC100273519 or LOC100282873 or GRMZM2G425127 or LOC100282873 or LOC100382116 or LOC100282873 or pr1 or LOC100282873 or LOC103629918 or LOC100282873 or GRMZM2G049424 or LOC100282873 or LOC100274430 or LOC100282873 or LOC103647610 or LOC100282873 or LOC100279840 or LOC100282873 or LOC103633567 or LOC100282873 or AC186603.6_FGP003 or LOC100282873 or LOC100286852 or LOC100282873 or GRMZM2G055431 or LOC100279887 or LOC100273519 or LOC100279887 or GRMZM2G425127 or LOC100279887 or LOC100382116 or LOC100279887 or pr1 or LOC100279887 or LOC103629918 or LOC100279887 or GRMZM2G049424 or LOC100279887 or LOC100274430 or LOC100279887 or LOC103647610 or LOC100279887 or LOC100279840 or LOC100279887 or LOC103633567 or LOC100279887 or AC186603.6_FGP003 or LOC100279887 or LOC100286852 or LOC100279887 or GRMZM2G055431 or LOC100273519 or GRMZM2G425127 or LOC100273519 or LOC100382116 or LOC100273519 or pr1 or LOC100273519 or LOC103629918 or LOC100273519 or GRMZM2G049424 or LOC100273519 or LOC100274430 or LOC100273519 or LOC103647610 or LOC100273519 or LOC100279840 or LOC100273519 or LOC103633567 or LOC100273519 or AC186603.6_FGP003 or LOC100273519 or LOC100286852 or LOC100273519 or GRMZM2G055431 or GRMZM2G425127 or LOC100382116 or GRMZM2G425127 or pr1 or GRMZM2G425127 or LOC103629918 or GRMZM2G425127 or GRMZM2G049424 or GRMZM2G425127 or LOC100274430 or GRMZM2G425127 or LOC103647610 or GRMZM2G425127 or LOC100279840 or GRMZM2G425127 or LOC103633567 or GRMZM2G425127 or AC186603.6_FGP003 or GRMZM2G425127 or LOC100286852 or GRMZM2G425127 or GRMZM2G055431 or LOC100382116 or pr1 or LOC100382116 or LOC103629918 or LOC100382116 or GRMZM2G049424 or LOC100382116 or LOC100274430 or LOC100382116 or LOC103647610 or LOC100382116 or LOC100279840 or LOC100382116 or LOC103633567 or LOC100382116 or AC186603.6_FGP003 or LOC100382116 or LOC100286852 or LOC100382116 or GRMZM2G055431 or pr1 or LOC103629918 or pr1 or GRMZM2G049424 or pr1 or LOC100274430 or pr1 or LOC103647610 or pr1 or LOC100279840 or pr1 or LOC103633567 or pr1 or AC186603.6_FGP003 or pr1 or LOC100286852 or pr1 or GRMZM2G055431 or LOC103629918 or GRMZM2G049424 or LOC103629918 or LOC100274430 or LOC103629918 or LOC103647610 or LOC103629918 or LOC100279840 or LOC103629918 or LOC103633567 or LOC103629918 or AC186603.6_FGP003 or LOC103629918 or LOC100286852 or LOC103629918 or GRMZM2G055431 or GRMZM2G049424 or LOC100274430 or GRMZM2G049424 or LOC103647610 or GRMZM2G049424 or LOC100279840 or GRMZM2G049424 or LOC103633567 or GRMZM2G049424 or AC186603.6_FGP003 or GRMZM2G049424 or LOC100286852 or GRMZM2G049424 or GRMZM2G055431 or LOC100274430 or LOC103647610 or LOC100274430 or LOC100279840 or LOC100274430 or LOC103633567 or LOC100274430 or AC186603.6_FGP003 or LOC100274430 or LOC100286852 or LOC100274430 or GRMZM2G055431 or LOC103647610 or LOC100279840 or LOC103647610 or LOC103633567 or LOC103647610 or AC186603.6_FGP003 or LOC103647610 or LOC100286852 or LOC103647610 or GRMZM2G055431 or LOC100279840 or LOC103633567 or LOC100279840 or AC186603.6_FGP003 or LOC100279840 or LOC100286852 or LOC100279840 or GRMZM2G055431 or LOC103633567 or AC186603.6_FGP003 or LOC103633567 or LOC100286852 or LOC103633567 or GRMZM2G055431 or AC186603.6_FGP003 or LOC100286852 or AC186603.6_FGP003 or GRMZM2G055431 or LOC100286852 or GRMZM2G055431.
- 10 ATP + 10-Formyl-Thf + 10 Glt → Formyl-Thf-Glu-N + 10 ADP + 10 Orthophosphate in the  Mesophyll mitochondria. MR00155[n], encoded by MURE.
- Formyl-Thf-Glu-N + ADP + Orthophosphate ⇌ ATP + Tetrahydrofolyl-[Glu](N) + Carboxyl-Group in the  Mesophyll mitochondria. MR00470[n], encoded by LOC100272563 or LOC541944 or LOC100272563 or AC233922.1_FGP005 or LOC100272563 or LOC100216752 or LOC541944 or AC233922.1_FGP005 or LOC541944 or LOC100216752 or AC233922.1_FGP005 or LOC100216752.
- Carboxyl-Group ⇌ CO2 in the  Mesophyll mitochondria. R09094, no gene assigned.
- ATP + Gln + H+ + Gln-tRNAs → Diphosphate + AMP + Charged-Gln-tRNAs in the  Bundle sheath cytosol. MR00167[c], encoded by LOC100285944 or LOC100280365.
- H+ + ATP + Gln + Gln-tRNAs → AMP + Diphosphate + Charged-Gln-tRNAs in the  Bundle sheath mitochondria. MR00167[m], encoded by LOC100285944 or LOC100280365.
- H+ + ATP + Gln + Gln-tRNAs → Diphosphate + AMP + Charged-Gln-tRNAs in the  Bundle sheath plastid. MR00167[p], encoded by LOC100285944 or LOC100280365.
- ATP + Gln + H+ + Gln-tRNAs → Diphosphate + AMP + Charged-Gln-tRNAs in the  Mesophyll cytosol. MR00167[d], encoded by LOC100285944 or LOC100280365.
- H+ + ATP + Gln + Gln-tRNAs → AMP + Diphosphate + Charged-Gln-tRNAs in the  Mesophyll mitochondria. MR00167[n], encoded by LOC100285944 or LOC100280365.
- H+ + ATP + Gln + Gln-tRNAs → Diphosphate + AMP + Charged-Gln-tRNAs in the  Mesophyll plastid. MR00167[q], encoded by LOC100285944 or LOC100280365.
- UDP-Glucose + Glycogenin → UDP + Glucosyl-Glycogenin in the  Bundle sheath cytosol. MR00169[c], encoded by GRMZM2G481027 or LOC100274298 or GRMZM2G481027 or GRMZM2G046436 or GRMZM2G481027 or LOC103651964 or GRMZM2G481027 or LOC103647830 or GRMZM2G481027 or LOC542592 or GRMZM2G481027 or LOC103637572 or GRMZM2G481027 or LOC100282614 or GRMZM2G481027 or LOC100285211 or LOC100274298 or GRMZM2G046436 or LOC100274298 or LOC103651964 or LOC100274298 or LOC103647830 or LOC100274298 or LOC542592 or LOC100274298 or LOC103637572 or LOC100274298 or LOC100282614 or LOC100274298 or LOC100285211 or GRMZM2G046436 or LOC103651964 or GRMZM2G046436 or LOC103647830 or GRMZM2G046436 or LOC542592 or GRMZM2G046436 or LOC103637572 or GRMZM2G046436 or LOC100282614 or GRMZM2G046436 or LOC100285211 or LOC103651964 or LOC103647830 or LOC103651964 or LOC542592 or LOC103651964 or LOC103637572 or LOC103651964 or LOC100282614 or LOC103651964 or LOC100285211 or LOC103647830 or LOC542592 or LOC103647830 or LOC103637572 or LOC103647830 or LOC100282614 or LOC103647830 or LOC100285211 or LOC542592 or LOC103637572 or LOC542592 or LOC100282614 or LOC542592 or LOC100285211 or LOC103637572 or LOC100282614 or LOC103637572 or LOC100285211 or LOC100282614 or LOC100285211.
- UDP-Glucose + Glucosyl-Glycogenin → UDP + (1,4-alpha-D-glucosyl)n-glucosyl glucogenin in the  Bundle sheath cytosol. MR00524[c], encoded by GRMZM2G481027 or LOC100274298 or GRMZM2G481027 or GRMZM2G046436 or GRMZM2G481027 or LOC103651964 or GRMZM2G481027 or LOC103647830 or GRMZM2G481027 or LOC542592 or GRMZM2G481027 or LOC103637572 or GRMZM2G481027 or LOC100282614 or GRMZM2G481027 or LOC100285211 or LOC100274298 or GRMZM2G046436 or LOC100274298 or LOC103651964 or LOC100274298 or LOC103647830 or LOC100274298 or LOC542592 or LOC100274298 or LOC103637572 or LOC100274298 or LOC100282614 or LOC100274298 or LOC100285211 or GRMZM2G046436 or LOC103651964 or GRMZM2G046436 or LOC103647830 or GRMZM2G046436 or LOC542592 or GRMZM2G046436 or LOC103637572 or GRMZM2G046436 or LOC100282614 or GRMZM2G046436 or LOC100285211 or LOC103651964 or LOC103647830 or LOC103651964 or LOC542592 or LOC103651964 or LOC103637572 or LOC103651964 or LOC100282614 or LOC103651964 or LOC100285211 or LOC103647830 or LOC542592 or LOC103647830 or LOC103637572 or LOC103647830 or LOC100282614 or LOC103647830 or LOC100285211 or LOC542592 or LOC103637572 or LOC542592 or LOC100282614 or LOC542592 or LOC100285211 or LOC103637572 or LOC100282614 or LOC103637572 or LOC100285211 or LOC100282614 or LOC100285211.
- UDP-Glucose + Glycogenin → UDP + Glucosyl-Glycogenin in the  Mesophyll cytosol. MR00169[d], encoded by GRMZM2G481027 or LOC100274298 or GRMZM2G481027 or GRMZM2G046436 or GRMZM2G481027 or LOC103651964 or GRMZM2G481027 or LOC103647830 or GRMZM2G481027 or LOC542592 or GRMZM2G481027 or LOC103637572 or GRMZM2G481027 or LOC100282614 or GRMZM2G481027 or LOC100285211 or LOC100274298 or GRMZM2G046436 or LOC100274298 or LOC103651964 or LOC100274298 or LOC103647830 or LOC100274298 or LOC542592 or LOC100274298 or LOC103637572 or LOC100274298 or LOC100282614 or LOC100274298 or LOC100285211 or GRMZM2G046436 or LOC103651964 or GRMZM2G046436 or LOC103647830 or GRMZM2G046436 or LOC542592 or GRMZM2G046436 or LOC103637572 or GRMZM2G046436 or LOC100282614 or GRMZM2G046436 or LOC100285211 or LOC103651964 or LOC103647830 or LOC103651964 or LOC542592 or LOC103651964 or LOC103637572 or LOC103651964 or LOC100282614 or LOC103651964 or LOC100285211 or LOC103647830 or LOC542592 or LOC103647830 or LOC103637572 or LOC103647830 or LOC100282614 or LOC103647830 or LOC100285211 or LOC542592 or LOC103637572 or LOC542592 or LOC100282614 or LOC542592 or LOC100285211 or LOC103637572 or LOC100282614 or LOC103637572 or LOC100285211 or LOC100282614 or LOC100285211.
- UDP-Glucose + Glucosyl-Glycogenin → UDP + (1,4-alpha-D-glucosyl)n-glucosyl glucogenin in the  Mesophyll cytosol. MR00524[d], encoded by GRMZM2G481027 or LOC100274298 or GRMZM2G481027 or GRMZM2G046436 or GRMZM2G481027 or LOC103651964 or GRMZM2G481027 or LOC103647830 or GRMZM2G481027 or LOC542592 or GRMZM2G481027 or LOC103637572 or GRMZM2G481027 or LOC100282614 or GRMZM2G481027 or LOC100285211 or LOC100274298 or GRMZM2G046436 or LOC100274298 or LOC103651964 or LOC100274298 or LOC103647830 or LOC100274298 or LOC542592 or LOC100274298 or LOC103637572 or LOC100274298 or LOC100282614 or LOC100274298 or LOC100285211 or GRMZM2G046436 or LOC103651964 or GRMZM2G046436 or LOC103647830 or GRMZM2G046436 or LOC542592 or GRMZM2G046436 or LOC103637572 or GRMZM2G046436 or LOC100282614 or GRMZM2G046436 or LOC100285211 or LOC103651964 or LOC103647830 or LOC103651964 or LOC542592 or LOC103651964 or LOC103637572 or LOC103651964 or LOC100282614 or LOC103651964 or LOC100285211 or LOC103647830 or LOC542592 or LOC103647830 or LOC103637572 or LOC103647830 or LOC100282614 or LOC103647830 or LOC100285211 or LOC542592 or LOC103637572 or LOC542592 or LOC100282614 or LOC542592 or LOC100285211 or LOC103637572 or LOC100282614 or LOC103637572 or LOC100285211 or LOC100282614 or LOC100285211.
- Orthophosphate + Glycogens → D-Glucose 1-Phosphate + Cpd0-971 in the  Bundle sheath cytosol. MR00170[c], encoded by LOC100285259 or pho1.
- 6 Orthophosphate + Glycogens ⇌ 6 D-Glucose 1-Phosphate + 6 Maltotetraose in the  Bundle sheath cytosol. MR00171[c], encoded by LOC100285259 or pho1.
- H+ + D-Glucose 1-Phosphate + Nucleoside Triphosphate ⇌ Diphosphate + Ndp-Alpha-D-Glucoses in the  Bundle sheath cytosol. MR00382[c], no gene assigned.
- Orthophosphate + Maltotetraose → D-Glucose 1-Phosphate + Maltotriose in the  Bundle sheath cytosol. MR00735[c], encoded by LOC100285259 or pho1.
- H2O + Maltotriose → Alpha-Glucose + Maltose in the  Bundle sheath cytosol. MR00736[c], encoded by LOC103632254 or AC203753.4_FGP006 or LOC103632254 or LOC103632254 or LOC103632254 or GRMZM2G428518 or LOC103632254 or LOC100501905 or AC203753.4_FGP006 or LOC103632254 or AC203753.4_FGP006 or GRMZM2G428518 or AC203753.4_FGP006 or LOC100501905 or LOC103632254 or GRMZM2G428518 or LOC103632254 or LOC100501905 or GRMZM2G428518 or LOC100501905.
- H2O + Cpd0-971 → Cpd0-1027 + Maltotetraose in the  Bundle sheath cytosol. MR00734[c], encoded by LOC100274465 or LOC100383467 or LOC100274465 or LOC100281530 or LOC100274465 or LOC100280270 or LOC100274465 or LOC103650144 or LOC100274465 or LOC100272522 or LOC100383467 or LOC100281530 or LOC100383467 or LOC100280270 or LOC100383467 or LOC103650144 or LOC100383467 or LOC100272522 or LOC100281530 or LOC100280270 or LOC100281530 or LOC103650144 or LOC100281530 or LOC100272522 or LOC100280270 or LOC103650144 or LOC100280270 or LOC100272522 or LOC103650144 or LOC100272522.
- 25 H2O + Cpd0-1027 → 25 Alpha-Glucose in the  Bundle sheath cytosol. MR00951[c], encoded by LOC100501079 or LOC103627398 or LOC100501079 or LOC101027218 or LOC103627398 or LOC101027218.
- Cpd0-971 → Truncated-Limit-Dextrins in the  Bundle sheath cytosol. MR00950[c], encoded by LOC100381522 or LOC100194185.
- 4 H2O + Truncated-Limit-Dextrins → 4 Alpha-Glucose + Cpd0-1027 in the  Bundle sheath cytosol. MR00085[c], encoded by LOC100274465 or LOC100383467 or LOC100274465 or LOC100281530 or LOC100274465 or LOC100280270 or LOC100274465 or LOC103650144 or LOC100274465 or LOC100272522 or LOC100383467 or LOC100281530 or LOC100383467 or LOC100280270 or LOC100383467 or LOC103650144 or LOC100383467 or LOC100272522 or LOC100281530 or LOC100280270 or LOC100281530 or LOC103650144 or LOC100281530 or LOC100272522 or LOC100280270 or LOC103650144 or LOC100280270 or LOC100272522 or LOC103650144 or LOC100272522.
- Orthophosphate + Glycogens → D-Glucose 1-Phosphate + Cpd0-971 in the  Bundle sheath mitochondria. MR00170[m], encoded by LOC100285259 or pho1.
- 6 Orthophosphate + Glycogens ⇌ 6 D-Glucose 1-Phosphate + 6 Maltotetraose in the  Bundle sheath mitochondria. MR00171[m], encoded by LOC100285259 or pho1.
- H2O + Cpd0-971 → Cpd0-1027 + Maltotetraose in the  Bundle sheath mitochondria. MR00734[m], encoded by LOC100274465 or LOC100383467 or LOC100274465 or LOC100281530 or LOC100274465 or LOC100280270 or LOC100274465 or LOC103650144 or LOC100274465 or LOC100272522 or LOC100383467 or LOC100281530 or LOC100383467 or LOC100280270 or LOC100383467 or LOC103650144 or LOC100383467 or LOC100272522 or LOC100281530 or LOC100280270 or LOC100281530 or LOC103650144 or LOC100281530 or LOC100272522 or LOC100280270 or LOC103650144 or LOC100280270 or LOC100272522 or LOC103650144 or LOC100272522.
- Cpd0-1027 + 25 Orthophosphate → 25 D-Glucose 1-Phosphate in the  Bundle sheath mitochondria. MR00952[m], encoded by LOC100285259 or pho1.
- Cpd0-971 → Truncated-Limit-Dextrins in the  Bundle sheath mitochondria. MR00950[m], encoded by LOC100381522 or LOC100194185.
- 4 H2O + Truncated-Limit-Dextrins → 4 Alpha-Glucose + Cpd0-1027 in the  Bundle sheath mitochondria. MR00085[m], encoded by LOC100274465 or LOC100383467 or LOC100274465 or LOC100281530 or LOC100274465 or LOC100280270 or LOC100274465 or LOC103650144 or LOC100274465 or LOC100272522 or LOC100383467 or LOC100281530 or LOC100383467 or LOC100280270 or LOC100383467 or LOC103650144 or LOC100383467 or LOC100272522 or LOC100281530 or LOC100280270 or LOC100281530 or LOC103650144 or LOC100281530 or LOC100272522 or LOC100280270 or LOC103650144 or LOC100280270 or LOC100272522 or LOC103650144 or LOC100272522.
- Orthophosphate + Glycogens → D-Glucose 1-Phosphate + Cpd0-971 in the  Bundle sheath plastid. MR00170[p], encoded by LOC100285259 or pho1.
- 6 Orthophosphate + Glycogens ⇌ 6 Maltotetraose + 6 D-Glucose 1-Phosphate in the  Bundle sheath plastid. MR00171[p], encoded by LOC100285259 or pho1.
- Orthophosphate + (Glucan)N ⇌ D-Glucose 1-Phosphate + (Glucan)N-1 in the  Bundle sheath plastid. MR00250[p], no gene assigned.
- Orthophosphate + Maltotetraose → Maltotriose + D-Glucose 1-Phosphate in the  Bundle sheath plastid. MR00735[p], encoded by LOC100285259 or pho1.
- Maltose + Maltotriose → Alpha-Glucose + Maltotetraose in the  Bundle sheath plastid. MR00116[p], encoded by LOC100381522 or LOC100194185.
- H2O + Linamarin ⇌ Alpha-Glucose + 2-Hydroxy-2-Methylpropanenitrile in the  Bundle sheath plastid. MR00447[p], encoded by LOC542414 or LOC100272792 or LOC542414 or LOC100272792 or LOC542414 or LOC103626358 or LOC542414 or LOC100216811 or LOC542414 or LOC100274288 or LOC542414 or AC217401.3_FGP002 or LOC100272792 or LOC100272792 or LOC100272792 or LOC103626358 or LOC100272792 or LOC100216811 or LOC100272792 or LOC100274288 or LOC100272792 or AC217401.3_FGP002 or LOC100272792 or LOC103626358 or LOC100272792 or LOC100216811 or LOC100272792 or LOC100274288 or LOC100272792 or AC217401.3_FGP002 or LOC103626358 or LOC100216811 or LOC103626358 or LOC100274288 or LOC103626358 or AC217401.3_FGP002 or LOC100216811 or LOC100274288 or LOC100216811 or AC217401.3_FGP002 or LOC100274288 or AC217401.3_FGP002.
- H2O + Lotaustralin ⇌ Alpha-Glucose + (2R)-2-Hydroxy-2-Methylbutanenitrile in the  Bundle sheath plastid. MR00700[p], encoded by LOC542414 or LOC100272792 or LOC542414 or LOC100272792 or LOC542414 or LOC103626358 or LOC542414 or LOC100216811 or LOC542414 or LOC100274288 or LOC542414 or AC217401.3_FGP002 or LOC100272792 or LOC100272792 or LOC100272792 or LOC103626358 or LOC100272792 or LOC100216811 or LOC100272792 or LOC100274288 or LOC100272792 or AC217401.3_FGP002 or LOC100272792 or LOC103626358 or LOC100272792 or LOC100216811 or LOC100272792 or LOC100274288 or LOC100272792 or AC217401.3_FGP002 or LOC103626358 or LOC100216811 or LOC103626358 or LOC100274288 or LOC103626358 or AC217401.3_FGP002 or LOC100216811 or LOC100274288 or LOC100216811 or AC217401.3_FGP002 or LOC100274288 or AC217401.3_FGP002.
- H2O + Maltotriose → Alpha-Glucose + Maltose in the  Bundle sheath plastid. MR00736[p], encoded by LOC103632254 or AC203753.4_FGP006 or LOC103632254 or LOC103632254 or LOC103632254 or GRMZM2G428518 or LOC103632254 or LOC100501905 or AC203753.4_FGP006 or LOC103632254 or AC203753.4_FGP006 or GRMZM2G428518 or AC203753.4_FGP006 or LOC100501905 or LOC103632254 or GRMZM2G428518 or LOC103632254 or LOC100501905 or GRMZM2G428518 or LOC100501905.
- H2O + Cpd0-971 → Cpd0-1027 + Maltotetraose in the  Bundle sheath plastid. MR00734[p], encoded by LOC100274465 or LOC100383467 or LOC100274465 or LOC100281530 or LOC100274465 or LOC100280270 or LOC100274465 or LOC103650144 or LOC100274465 or LOC100272522 or LOC100383467 or LOC100281530 or LOC100383467 or LOC100280270 or LOC100383467 or LOC103650144 or LOC100383467 or LOC100272522 or LOC100281530 or LOC100280270 or LOC100281530 or LOC103650144 or LOC100281530 or LOC100272522 or LOC100280270 or LOC103650144 or LOC100280270 or LOC100272522 or LOC103650144 or LOC100272522.
- 25 H2O + Cpd0-1027 → 25 Alpha-Glucose in the  Bundle sheath plastid. MR00951[p], encoded by LOC100501079 or LOC103627398 or LOC100501079 or LOC101027218 or LOC103627398 or LOC101027218.
- Cpd0-971 → Truncated-Limit-Dextrins in the  Bundle sheath plastid. MR00950[p], encoded by LOC100381522 or LOC100194185.
- 4 H2O + Truncated-Limit-Dextrins → 4 Alpha-Glucose + Cpd0-1027 in the  Bundle sheath plastid. MR00085[p], encoded by LOC100274465 or LOC100383467 or LOC100274465 or LOC100281530 or LOC100274465 or LOC100280270 or LOC100274465 or LOC103650144 or LOC100274465 or LOC100272522 or LOC100383467 or LOC100281530 or LOC100383467 or LOC100280270 or LOC100383467 or LOC103650144 or LOC100383467 or LOC100272522 or LOC100281530 or LOC100280270 or LOC100281530 or LOC103650144 or LOC100281530 or LOC100272522 or LOC100280270 or LOC103650144 or LOC100280270 or LOC100272522 or LOC103650144 or LOC100272522.
- Orthophosphate + Glycogens → D-Glucose 1-Phosphate + Cpd0-971 in the  Mesophyll mitochondria. MR00170[n], encoded by LOC100285259 or pho1.
- 6 Orthophosphate + Glycogens ⇌ 6 D-Glucose 1-Phosphate + 6 Maltotetraose in the  Mesophyll mitochondria. MR00171[n], encoded by LOC100285259 or pho1.
- H2O + Cpd0-971 → Cpd0-1027 + Maltotetraose in the  Mesophyll mitochondria. MR00734[n], encoded by LOC100274465 or LOC100383467 or LOC100274465 or LOC100281530 or LOC100274465 or LOC100280270 or LOC100274465 or LOC103650144 or LOC100274465 or LOC100272522 or LOC100383467 or LOC100281530 or LOC100383467 or LOC100280270 or LOC100383467 or LOC103650144 or LOC100383467 or LOC100272522 or LOC100281530 or LOC100280270 or LOC100281530 or LOC103650144 or LOC100281530 or LOC100272522 or LOC100280270 or LOC103650144 or LOC100280270 or LOC100272522 or LOC103650144 or LOC100272522.
- Cpd0-1027 + 25 Orthophosphate → 25 D-Glucose 1-Phosphate in the  Mesophyll mitochondria. MR00952[n], encoded by LOC100285259 or pho1.
- Cpd0-971 → Truncated-Limit-Dextrins in the  Mesophyll mitochondria. MR00950[n], encoded by LOC100381522 or LOC100194185.
- 4 H2O + Truncated-Limit-Dextrins → 4 Alpha-Glucose + Cpd0-1027 in the  Mesophyll mitochondria. MR00085[n], encoded by LOC100274465 or LOC100383467 or LOC100274465 or LOC100281530 or LOC100274465 or LOC100280270 or LOC100274465 or LOC103650144 or LOC100274465 or LOC100272522 or LOC100383467 or LOC100281530 or LOC100383467 or LOC100280270 or LOC100383467 or LOC103650144 or LOC100383467 or LOC100272522 or LOC100281530 or LOC100280270 or LOC100281530 or LOC103650144 or LOC100281530 or LOC100272522 or LOC100280270 or LOC103650144 or LOC100280270 or LOC100272522 or LOC103650144 or LOC100272522.
- Glutathione + 1-Chloro-24-Dinitrobenzene ⇌ H+ + Cl- + S-(2,4-Dinitrophenyl)Glutathione in the  Mesophyll plastid. MR00173[q], encoded by (LOC542311 and LOC542629 and LOC542491 and LOC542366 and LOC541845 and LOC542490 and LOC541834 and LOC541849 and LOC541837 and LOC542587 and LOC541990 and LOC542740 and LOC541829 and LOC541830 and LOC541842 and LOC103637303 and LOC541841 and LOC541832) or LOC541843 or LOC541828 or LOC541836 or LOC100272476 or LOC100272476 or LOC100285763 or csu454_gst or LOC100283891 or LOC542543 or LOC103626044 or LOC100281369 or LOC541848 or LOC541846 or LOC542631 or LOC100282090 or LOC541831 or LOC103639633 or LOC541838 or LOC542630 or LOC100383780 or LOC542632 or LOC541991 or LOC542634 or LOC541839 or LOC542633 or LOC541840 or LOC100285806 or LOC100280815 or GRMZM2G434541 or LOC100856957 or GRMZM2G447632 or GRMZM2G043291 or LOC542388 or LOC542634 or LOC541850 or LOC103637314 or LOC100192043 or LOC541847 or Bz2 or LOC542734.
- Acetyl-CoA + Histones ⇌ CoA + Acetylated-Histones in the  Bundle sheath cytosol. MR00174[c], encoded by LOC100382515 or LOC100280827 or LOC100382515 or LOC100273924 or LOC100382515 or LOC103654967 or LOC100382515 or LOC100280264 or LOC100382515 or LOC100191305 or LOC100382515 or LOC103650456 or LOC100382515 or GRMZM2G335438 or LOC100382515 or LOC542083 or LOC100382515 or GRMZM2G140288 or LOC100382515 or GRMZM2G365053 or LOC100382515 or LOC541950 or LOC100382515 or GRMZM2G400092 or LOC100382515 or GRMZM2G448927 or LOC100280827 or LOC100273924 or LOC100280827 or LOC103654967 or LOC100280827 or LOC100280264 or LOC100280827 or LOC100191305 or LOC100280827 or LOC103650456 or LOC100280827 or GRMZM2G335438 or LOC100280827 or LOC542083 or LOC100280827 or GRMZM2G140288 or LOC100280827 or GRMZM2G365053 or LOC100280827 or LOC541950 or LOC100280827 or GRMZM2G400092 or LOC100280827 or GRMZM2G448927 or LOC100273924 or LOC103654967 or LOC100273924 or LOC100280264 or LOC100273924 or LOC100191305 or LOC100273924 or LOC103650456 or LOC100273924 or GRMZM2G335438 or LOC100273924 or LOC542083 or LOC100273924 or GRMZM2G140288 or LOC100273924 or GRMZM2G365053 or LOC100273924 or LOC541950 or LOC100273924 or GRMZM2G400092 or LOC100273924 or GRMZM2G448927 or LOC103654967 or LOC100280264 or LOC103654967 or LOC100191305 or LOC103654967 or LOC103650456 or LOC103654967 or GRMZM2G335438 or LOC103654967 or LOC542083 or LOC103654967 or GRMZM2G140288 or LOC103654967 or GRMZM2G365053 or LOC103654967 or LOC541950 or LOC103654967 or GRMZM2G400092 or LOC103654967 or GRMZM2G448927 or LOC100280264 or LOC100191305 or LOC100280264 or LOC103650456 or LOC100280264 or GRMZM2G335438 or LOC100280264 or LOC542083 or LOC100280264 or GRMZM2G140288 or LOC100280264 or GRMZM2G365053 or LOC100280264 or LOC541950 or LOC100280264 or GRMZM2G400092 or LOC100280264 or GRMZM2G448927 or LOC100191305 or LOC103650456 or LOC100191305 or GRMZM2G335438 or LOC100191305 or LOC542083 or LOC100191305 or GRMZM2G140288 or LOC100191305 or GRMZM2G365053 or LOC100191305 or LOC541950 or LOC100191305 or GRMZM2G400092 or LOC100191305 or GRMZM2G448927 or LOC103650456 or GRMZM2G335438 or LOC103650456 or LOC542083 or LOC103650456 or GRMZM2G140288 or LOC103650456 or GRMZM2G365053 or LOC103650456 or LOC541950 or LOC103650456 or GRMZM2G400092 or LOC103650456 or GRMZM2G448927 or GRMZM2G335438 or LOC542083 or GRMZM2G335438 or GRMZM2G140288 or GRMZM2G335438 or GRMZM2G365053 or GRMZM2G335438 or LOC541950 or GRMZM2G335438 or GRMZM2G400092 or GRMZM2G335438 or GRMZM2G448927 or LOC542083 or GRMZM2G140288 or LOC542083 or GRMZM2G365053 or LOC542083 or LOC541950 or LOC542083 or GRMZM2G400092 or LOC542083 or GRMZM2G448927 or GRMZM2G140288 or GRMZM2G365053 or GRMZM2G140288 or LOC541950 or GRMZM2G140288 or GRMZM2G400092 or GRMZM2G140288 or GRMZM2G448927 or GRMZM2G365053 or LOC541950 or GRMZM2G365053 or GRMZM2G400092 or GRMZM2G365053 or GRMZM2G448927 or LOC541950 or GRMZM2G400092 or LOC541950 or GRMZM2G448927 or GRMZM2G400092 or GRMZM2G448927.
- Acetylated-Histones ⇌ N6-Acetyl-L-Lysine + Deacetylated-Histones in the  Bundle sheath cytosol. MR00092[c], encoded by LOC100276617 or GRMZM2G046824 or LOC100276617 or LOC100274588 or LOC100276617 or GRMZM2G367886 or LOC100276617 or LOC100193206 or LOC100276617 or HDA108 or LOC100276617 or LOC541931 or LOC100276617 or LOC541953 or GRMZM2G046824 or LOC100274588 or GRMZM2G046824 or GRMZM2G367886 or GRMZM2G046824 or LOC100193206 or GRMZM2G046824 or HDA108 or GRMZM2G046824 or LOC541931 or GRMZM2G046824 or LOC541953 or LOC100274588 or GRMZM2G367886 or LOC100274588 or LOC100193206 or LOC100274588 or HDA108 or LOC100274588 or LOC541931 or LOC100274588 or LOC541953 or GRMZM2G367886 or LOC100193206 or GRMZM2G367886 or HDA108 or GRMZM2G367886 or LOC541931 or GRMZM2G367886 or LOC541953 or LOC100193206 or HDA108 or LOC100193206 or LOC541931 or LOC100193206 or LOC541953 or HDA108 or LOC541931 or HDA108 or LOC541953 or LOC541931 or LOC541953.
- (9Z,11E)-(13S)-13-Hydroperoxyoctadeca-9,11-Dienoic Acid → Hexanal + 12-Oxo-9(Z)-Dodecenoic Acid in the  Bundle sheath plastid. MR00176[p], no gene assigned.
- (9Z,11E)-(13S)-13-Hydroperoxyoctadeca-9,11-Dienoic Acid → Hexanal + 12-Oxo-9(Z)-Dodecenoic Acid in the  Mesophyll plastid. MR00176[q], no gene assigned.
- Oxygen + 4 Benzenediols ⇌ 2 H2O + 4 Benzosemiquinones in the  Bundle sheath cytosol. MR00180[c], encoded by LOC100502492 or LOC103631856 or LOC100502492 or LOC103627746 or LOC100502492 or LOC103654275 or LOC100502492 or LOC103652871 or LOC100502492 or LOC100282094 or LOC100502492 or LOC100281551 or LOC100502492 or LOC732847 or LOC100502492 or LOC606456 or LOC100502492 or LOC100279407 or LOC100502492 or LOC100193025 or LOC100502492 or LOC100280258 or LOC100502492 or LOC732786 or LOC100502492 or LOC732839 or LOC100502492 or LOC732787 or LOC100502492 or LOC732787 or LOC103631856 or LOC103627746 or LOC103631856 or LOC103654275 or LOC103631856 or LOC103652871 or LOC103631856 or LOC100282094 or LOC103631856 or LOC100281551 or LOC103631856 or LOC732847 or LOC103631856 or LOC606456 or LOC103631856 or LOC100279407 or LOC103631856 or LOC100193025 or LOC103631856 or LOC100280258 or LOC103631856 or LOC732786 or LOC103631856 or LOC732839 or LOC103631856 or LOC732787 or LOC103631856 or LOC732787 or LOC103627746 or LOC103654275 or LOC103627746 or LOC103652871 or LOC103627746 or LOC100282094 or LOC103627746 or LOC100281551 or LOC103627746 or LOC732847 or LOC103627746 or LOC606456 or LOC103627746 or LOC100279407 or LOC103627746 or LOC100193025 or LOC103627746 or LOC100280258 or LOC103627746 or LOC732786 or LOC103627746 or LOC732839 or LOC103627746 or LOC732787 or LOC103627746 or LOC732787 or LOC103654275 or LOC103652871 or LOC103654275 or LOC100282094 or LOC103654275 or LOC100281551 or LOC103654275 or LOC732847 or LOC103654275 or LOC606456 or LOC103654275 or LOC100279407 or LOC103654275 or LOC100193025 or LOC103654275 or LOC100280258 or LOC103654275 or LOC732786 or LOC103654275 or LOC732839 or LOC103654275 or LOC732787 or LOC103654275 or LOC732787 or LOC103652871 or LOC100282094 or LOC103652871 or LOC100281551 or LOC103652871 or LOC732847 or LOC103652871 or LOC606456 or LOC103652871 or LOC100279407 or LOC103652871 or LOC100193025 or LOC103652871 or LOC100280258 or LOC103652871 or LOC732786 or LOC103652871 or LOC732839 or LOC103652871 or LOC732787 or LOC103652871 or LOC732787 or LOC100282094 or LOC100281551 or LOC100282094 or LOC732847 or LOC100282094 or LOC606456 or LOC100282094 or LOC100279407 or LOC100282094 or LOC100193025 or LOC100282094 or LOC100280258 or LOC100282094 or LOC732786 or LOC100282094 or LOC732839 or LOC100282094 or LOC732787 or LOC100282094 or LOC732787 or LOC100281551 or LOC732847 or LOC100281551 or LOC606456 or LOC100281551 or LOC100279407 or LOC100281551 or LOC100193025 or LOC100281551 or LOC100280258 or LOC100281551 or LOC732786 or LOC100281551 or LOC732839 or LOC100281551 or LOC732787 or LOC100281551 or LOC732787 or LOC732847 or LOC606456 or LOC732847 or LOC100279407 or LOC732847 or LOC100193025 or LOC732847 or LOC100280258 or LOC732847 or LOC732786 or LOC732847 or LOC732839 or LOC732847 or LOC732787 or LOC732847 or LOC732787 or LOC606456 or LOC100279407 or LOC606456 or LOC100193025 or LOC606456 or LOC100280258 or LOC606456 or LOC732786 or LOC606456 or LOC732839 or LOC606456 or LOC732787 or LOC606456 or LOC732787 or LOC100279407 or LOC100193025 or LOC100279407 or LOC100280258 or LOC100279407 or LOC732786 or LOC100279407 or LOC732839 or LOC100279407 or LOC732787 or LOC100279407 or LOC732787 or LOC100193025 or LOC100280258 or LOC100193025 or LOC732786 or LOC100193025 or LOC732839 or LOC100193025 or LOC732787 or LOC100193025 or LOC732787 or LOC100280258 or LOC732786 or LOC100280258 or LOC732839 or LOC100280258 or LOC732787 or LOC100280258 or LOC732787 or LOC732786 or LOC732839 or LOC732786 or LOC732787 or LOC732786 or LOC732787 or LOC732839 or LOC732787 or LOC732839 or LOC732787 or LOC732787 or LOC732787.